# Nucleotide metabolism - Cupriavidus oxalaticus
KEGG pathway cox01232
Organism: Cupriavidus oxalaticus (Prokaryotes > Bacteria > Betaproteobacteria > Cupriavidus)
Derived from the reference map by orthology, which does not show that the pathway is active here.
Class: Pathway map

Deoxyribonucleotide biosynthesis, ADP/GDP/CDP/UDP => dATP/dGTP/dCTP/dUTP (module M00053, complete in this genome):
1) ADP => dADP. dADP + Thioredoxin disulfide + H2O <=> Thioredoxin + ADP (R02017, EC 1.17.4.1). Catalysed by ribonucleoside-diphosphate reductase alpha chain: E0W60_21420, E0W60_25230; ribonucleoside-diphosphate reductase beta chain: E0W60_25225.
2) dADP <=> dATP. ATP + dADP <=> ADP + dATP (R01137, EC 2.7.4.6). Catalysed by nucleoside-diphosphate kinase: E0W60_21320.
3) New starting compound: GDP => dGDP. dGDP + Thioredoxin disulfide + H2O <=> GDP + Thioredoxin (R02019, EC 1.17.4.1). Catalysed by ribonucleoside-diphosphate reductase alpha chain: E0W60_21420, E0W60_25230; ribonucleoside-diphosphate reductase beta chain: E0W60_25225.
4) dGDP <=> dGTP. ATP + dGDP <=> ADP + dGTP (R01857, EC 2.7.4.6). Catalysed by nucleoside-diphosphate kinase: E0W60_21320.
5) New starting compound: CDP => dCDP. dCDP + Thioredoxin disulfide + H2O <=> Thioredoxin + CDP (R02024, EC 1.17.4.1). Catalysed by ribonucleoside-diphosphate reductase alpha chain: E0W60_21420, E0W60_25230; ribonucleoside-diphosphate reductase beta chain: E0W60_25225.
6) dCDP <=> dCTP. ATP + dCDP <=> ADP + dCTP (R02326, EC 2.7.4.6). Catalysed by nucleoside-diphosphate kinase: E0W60_21320.
7) New starting compound: UDP <=> dUDP. dUDP + Thioredoxin disulfide + H2O <=> Thioredoxin + UDP (R02018, EC 1.17.4.1). Catalysed by ribonucleoside-diphosphate reductase alpha chain: E0W60_21420, E0W60_25230; ribonucleoside-diphosphate reductase beta chain: E0W60_25225.
8) dUDP <=> dUTP. ATP + dUDP <=> ADP + dUTP (R02331, EC 2.7.4.6). Catalysed by nucleoside-diphosphate kinase: E0W60_21320.

Pyrimidine deoxyribonucleotide biosynthesis, UDP => dTTP (module M00938, complete in this genome):
1) UDP <=> dUDP. Reaction R02018 (E0W60_21420, E0W60_25230, E0W60_25225), as in step 7 of module M00053.
2) dUDP <=> dUTP. Reaction R02331 (E0W60_21320), as in step 8 of module M00053.
3) dUTP => dUMP. dUTP + H2O <=> dUMP + Diphosphate (R02100, EC 3.6.1.23). Catalysed by dUTP diphosphatase: E0W60_24315.
4) dUMP => dTMP. dUMP + 5,10-Methylenetetrahydrofolate <=> Dihydrofolate + dTMP (R02101, EC 2.1.1.45). Catalysed by thymidylate synthase: E0W60_22790.
5) dTMP => dTDP. ATP + dTMP <=> ADP + dTDP (R02094, EC 2.7.4.9). Catalysed by dTMP kinase: E0W60_17585.
6) dTDP <=> dTTP. ATP + dTDP <=> ADP + dTTP (R02093, EC 2.7.4.6). Catalysed by nucleoside-diphosphate kinase: E0W60_21320.

Guanine ribonucleotide biosynthesis, IMP => GDP,GTP (module M00050, complete in this genome):
1) IMP => Xanthosine 5'-phosphate. IMP + NAD+ + H2O <=> Xanthosine 5'-phosphate + NADH + H+ (R01130, EC 1.1.1.205). Catalysed by IMP dehydrogenase: guaB (E0W60_19835).
2) Xanthosine 5'-phosphate => GMP. ATP + Xanthosine 5'-phosphate + Ammonia <=> AMP + Diphosphate + GMP (R01230, EC 6.3.5.2). Catalysed by GMP synthase (glutamine-hydrolysing): E0W60_19345, guaA (E0W60_19825). Alternatively: ATP + Xanthosine 5'-phosphate + L-Glutamine + H2O <=> AMP + Diphosphate + GMP + L-Glutamate (R01231, EC 6.3.5.2). Catalysed by GMP synthase (glutamine-hydrolysing): E0W60_19345, guaA.
3) GMP <=> GDP. ATP + GMP <=> ADP + GDP (R00332, EC 2.7.4.8). Catalysed by guanylate kinase: E0W60_14915.
4) GDP <=> GTP. ATP + GDP <=> ADP + GTP (R00330, EC 2.7.4.6). Catalysed by nucleoside-diphosphate kinase: E0W60_21320.

Pyrimidine ribonucleotide biosynthesis, UMP => UDP/UTP,CDP/CTP (module M00052, complete in this genome):
1) UMP <=> UDP. ATP + UMP <=> ADP + UDP (R00158, EC 2.7.4.22). Catalysed by uridylate kinase: E0W60_19950.
2) UDP <=> UTP. ATP + UDP <=> ADP + UTP (R00156, EC 2.7.4.6). Catalysed by nucleoside-diphosphate kinase: E0W60_21320.
3) UTP => CTP. ATP + UTP + Ammonia <=> ADP + Orthophosphate + CTP (R00571, EC 6.3.4.2). Catalysed by CTP synthase: E0W60_16180. Alternatively: ATP + UTP + L-Glutamine + H2O <=> ADP + Orthophosphate + CTP + L-Glutamate (R00573, EC 6.3.4.2). Catalysed by CTP synthase: E0W60_16180.
4) CTP <=> CDP. ATP + CDP <=> ADP + CTP (R00570, EC 2.7.4.6). Catalysed by nucleoside-diphosphate kinase: E0W60_21320.

Adenine ribonucleotide degradation, AMP => Urate (module M00958, complete in this genome):
1) AMP => IMP. Reaction R00181. No gene is listed for this step.
2) IMP => Inosine. IMP + H2O <=> Inosine + Orthophosphate (R01126, EC 3.1.3.5). Catalysed by 5'/3'-nucleotidase: E0W60_08010, surE (E0W60_21360), surE (E0W60_35170).
3) From the substrate of step 1: AMP => Adenosine. AMP + H2O <=> Adenosine + Orthophosphate (R00183, EC 3.1.3.5). Catalysed by 5'/3'-nucleotidase: E0W60_08010, surE.
4) Adenosine => Inosine. Adenosine + H2O <=> Inosine + Ammonia (R01560, EC 3.5.4.4). Catalysed by purine-nucleoside/S-methyl-5'-thioadenosine phosphorylase / adenosine deaminase: pgeF (E0W60_17115).
5) Inosine <=> Hypoxanthine. Inosine + Orthophosphate <=> Hypoxanthine + alpha-D-Ribose 1-phosphate (R01863, EC 2.4.2.1). Catalysed by purine-nucleoside/S-methyl-5'-thioadenosine phosphorylase / adenosine deaminase: pgeF; purine/pyrimidine-nucleoside phosphorylase: E0W60_24380.
6) Hypoxanthine => Xanthine. Hypoxanthine + NAD+ + H2O <=> Xanthine + NADH + H+ (R01768, EC 1.17.1.4). Catalysed by xanthine dehydrogenase YagR molybdenum-binding subunit: E0W60_10310; xanthine dehydrogenase YagS FAD-binding subunit: E0W60_10315; xanthine dehydrogenase small subunit: xdhA (E0W60_15305); xanthine dehydrogenase large subunit: xdhB (E0W60_15300); xanthine dehydrogenase YagT iron-sulfur-binding subunit: E0W60_10320.
7) Xanthine => Urate. Xanthine + NAD+ + H2O <=> Urate + NADH + H+ (R02103, EC 1.17.1.4). Catalysed by xanthine dehydrogenase YagR molybdenum-binding subunit: E0W60_10310; xanthine dehydrogenase YagS FAD-binding subunit: E0W60_10315; xanthine dehydrogenase small subunit: xdhA; xanthine dehydrogenase large subunit: xdhB; xanthine dehydrogenase YagT iron-sulfur-binding subunit: E0W60_10320.

Adenine ribonucleotide biosynthesis, IMP => ADP,ATP (module M00049, complete in this genome):
1) IMP => N6-(1,2-Dicarboxyethyl)-AMP. GTP + IMP + L-Aspartate <=> GDP + Orthophosphate + N6-(1,2-Dicarboxyethyl)-AMP (R01135, EC 6.3.4.4). Catalysed by adenylosuccinate synthase: E0W60_21250.
2) N6-(1,2-Dicarboxyethyl)-AMP => AMP. N6-(1,2-Dicarboxyethyl)-AMP <=> Fumarate + AMP (R01083, EC 4.3.2.2). Catalysed by adenylosuccinate lyase: E0W60_24700.
3) AMP <=> ADP. ATP + AMP <=> 2 ADP (R00127, EC 2.7.4.3). Catalysed by adenylate kinase: E0W60_13630.
4) ADP <=> ATP. ATP + NDP <=> ADP + Nucleoside triphosphate (R00331, EC 2.7.4.6). Catalysed by nucleoside-diphosphate kinase: E0W60_21320.

Guanine ribonucleotide degradation, GMP => Urate (module M00959, complete in this genome):
1) GMP => Guanosine. GMP + H2O <=> Guanosine + Orthophosphate (R01227, EC 3.1.3.5). Catalysed by 5'/3'-nucleotidase: E0W60_08010, surE.
2) Guanosine <=> Guanine. Guanosine + Orthophosphate <=> Guanine + alpha-D-Ribose 1-phosphate (R02147, EC 2.4.2.1). Catalysed by purine-nucleoside/S-methyl-5'-thioadenosine phosphorylase / adenosine deaminase: pgeF; purine/pyrimidine-nucleoside phosphorylase: E0W60_24380.
3) Guanine => Xanthine. Guanine + H2O <=> Xanthine + Ammonia (R01676, EC 3.5.4.3). Catalysed by guanine deaminase: guaD (E0W60_15285).
4) Xanthine => Urate. Reaction R02103 (E0W60_10310, E0W60_10315, xdhA, xdhB, E0W60_10320), as in step 7 of module M00958.

Further reactions:
* AMP => Adenine. AMP + H2O <=> Adenine + D-Ribose 5-phosphate (R00182, EC 3.2.2.4). Catalysed by AMP nucleosidase: E0W60_06385.
* Adenine <=> AMP. AMP + Diphosphate <=> Adenine + 5-Phospho-alpha-D-ribose 1-diphosphate (R00190, EC 2.4.2.7). Catalysed by adenine phosphoribosyltransferase: E0W60_12540.
* Adenine => Hypoxanthine. Adenine + H2O <=> Hypoxanthine + Ammonia (R01244, EC 3.5.4.2). Catalysed by adenine deaminase: E0W60_15290.
* Hypoxanthine => IMP. IMP + Diphosphate <=> Hypoxanthine + 5-Phospho-alpha-D-ribose 1-diphosphate (R01132, EC 2.4.2.8). Catalysed by hypoxanthine phosphoribosyltransferase: E0W60_25265.
* dGTP => Deoxyguanosine. dGTP + H2O <=> Deoxyguanosine + Triphosphate (R01856, EC 3.1.5.1). Catalysed by dGTPase: E0W60_26325.
* dGMP => Deoxyguanosine. dGMP + H2O <=> Deoxyguanosine + Orthophosphate (R01968, EC 3.1.3.5). Catalysed by 5'/3'-nucleotidase: E0W60_08010, surE.
* Guanine => GMP. GMP + Diphosphate <=> Guanine + 5-Phospho-alpha-D-ribose 1-diphosphate (R01229, EC 2.4.2.8). Catalysed by hypoxanthine phosphoribosyltransferase: E0W60_25265.
* dGMP <=> dGDP. ATP + dGMP <=> ADP + dGDP (R02090, EC 2.7.4.8). Catalysed by guanylate kinase: E0W60_14915.
* Cytosine => Uracil. Cytosine + H2O <=> Uracil + Ammonia (R00974, EC 3.5.4.1). Catalysed by cytosine/creatinine deaminase: E0W60_02065, E0W60_09570.
* Uracil => UMP. UMP + Diphosphate <=> Uracil + 5-Phospho-alpha-D-ribose 1-diphosphate (R00966, EC 2.4.2.9). Catalysed by uracil phosphoribosyltransferase: E0W60_02075, E0W60_14735; pyrimidine operon attenuation protein / uracil phosphoribosyltransferase: pyrR (E0W60_23690).
* UMP => Uridine. UMP + H2O <=> Uridine + Orthophosphate (R00963, EC 3.1.3.5). Catalysed by 5'/3'-nucleotidase: E0W60_08010, surE.
* Uridine <=> Uracil. Uridine + Orthophosphate <=> Uracil + alpha-D-Ribose 1-phosphate (R01876, EC 2.4.2.2). Catalysed by purine/pyrimidine-nucleoside phosphorylase: E0W60_24380.
* CMP => Cytidine. CMP + H2O <=> Cytidine + Orthophosphate (R00511, EC 3.1.3.5). Catalysed by 5'/3'-nucleotidase: E0W60_08010, surE.
* CMP <=> CDP. ATP + CMP <=> ADP + CDP (R00512, EC 2.7.4.25). Catalysed by CMP/dCMP kinase: E0W60_14485.
* Cytidine <=> Cytosine. Cytidine + Orthophosphate <=> Cytosine + alpha-D-Ribose 1-phosphate (R02296, EC 2.4.2.2). Catalysed by purine/pyrimidine-nucleoside phosphorylase: E0W60_24380.
* dUMP => dUDP. ATP + dUMP <=> ADP + dUDP (R02098, EC 2.7.4.9). Catalysed by dTMP kinase: E0W60_17585.
* dUMP => Deoxyuridine. dUMP + H2O <=> Deoxyuridine + Orthophosphate (R02102, EC 3.1.3.5). Catalysed by 5'/3'-nucleotidase: E0W60_08010, surE.
* dCMP => Deoxycytidine. dCMP + H2O <=> Deoxycytidine + Orthophosphate (R01664, EC 3.1.3.5). Catalysed by 5'/3'-nucleotidase: E0W60_08010, surE.
* dCMP <=> dCDP. ATP + dCMP <=> ADP + dCDP (R01665, EC 2.7.4.25). Catalysed by CMP/dCMP kinase: E0W60_14485.
* dCTP => dUTP. dCTP + H2O <=> dUTP + Ammonia (R02325, EC 3.5.4.13). Catalysed by dCTP deaminase: E0W60_23775.
* dTMP => Thymidine. dTMP + H2O <=> Thymidine + Orthophosphate (R01569, EC 3.1.3.5). Catalysed by 5'/3'-nucleotidase: E0W60_08010, surE.
* Thymidine <=> Thymine. Thymidine + Orthophosphate <=> Thymine + 2-Deoxy-D-ribose 1-phosphate (R01570, EC 2.4.2.2, 2.4.2.4). Catalysed by thymidine phosphorylase: phnN (E0W60_07820), E0W60_32975; purine/pyrimidine-nucleoside phosphorylase: E0W60_24380.
* dTTP => dTMP. dTTP + H2O <=> dTMP + Diphosphate (R11323, EC 3.6.1.-). Catalysed by nucleoside triphosphate pyrophosphatase: E0W60_14690.
* Adenosine <=> AMP. ATP + Adenosine <=> ADP + AMP (R00185, EC 2.7.1.20). Catalysed by adenosine kinase: E0W60_24965.
* Adenosine <=> Adenine. Adenosine + Orthophosphate <=> Adenine + alpha-D-Ribose 1-phosphate (R01561, EC 2.4.2.1). Catalysed by purine-nucleoside/S-methyl-5'-thioadenosine phosphorylase / adenosine deaminase: pgeF; purine/pyrimidine-nucleoside phosphorylase: E0W60_24380.
* Xanthine => Xanthosine 5'-phosphate. Xanthosine 5'-phosphate + Diphosphate <=> Xanthine + 5-Phospho-alpha-D-ribose 1-diphosphate (R02142, EC 2.4.2.8). Catalysed by hypoxanthine phosphoribosyltransferase: E0W60_25265.
* Xanthosine 5'-phosphate => Xanthosine. Xanthosine 5'-phosphate + H2O <=> Xanthosine + Orthophosphate (R02719, EC 3.1.3.5). Catalysed by 5'/3'-nucleotidase: E0W60_08010, surE.
* Xanthosine <=> Xanthine. Xanthosine + Orthophosphate <=> Xanthine + alpha-D-Ribose 1-phosphate (R02297, EC 2.4.2.1). Catalysed by purine/pyrimidine-nucleoside phosphorylase: E0W60_24380.
* UTP => UMP. UTP + H2O <=> UMP + Diphosphate (R00662, EC 3.6.1.-). Catalysed by nucleoside triphosphate pyrophosphatase: E0W60_14690; UTP pyrophosphatase: E0W60_25875.
* CTP => CMP. CTP + H2O <=> CMP + Diphosphate (R00515, EC 3.6.1.-). Catalysed by nucleoside triphosphate pyrophosphatase: E0W60_14690.
* XTP => Xanthosine 5'-phosphate. XTP + H2O <=> Xanthosine 5'-phosphate + Diphosphate (R02720, EC 3.6.1.66). Catalysed by XTP/dITP diphosphohydrolase: rdgB (E0W60_14890).
* dIDP <=> dITP. ATP + dIDP <=> ADP + dITP (R03530, EC 2.7.4.6). Catalysed by nucleoside-diphosphate kinase: E0W60_21320.
* dITP => 2'-Deoxyinosine 5'-phosphate. dITP + H2O <=> 2'-Deoxyinosine 5'-phosphate + Diphosphate (R03531, EC 3.6.1.66). Catalysed by XTP/dITP diphosphohydrolase: rdgB.
* 2'-Deoxyinosine 5'-phosphate => Deoxyinosine. 2'-Deoxyinosine 5'-phosphate + H2O <=> Deoxyinosine + Orthophosphate (R12958, EC 3.1.3.5). Catalysed by 5'/3'-nucleotidase: E0W60_08010, surE.
* IDP <=> ITP. ATP + IDP <=> ADP + ITP (R00722, EC 2.7.4.6). Catalysed by nucleoside-diphosphate kinase: E0W60_21320.
* dAMP <=> dADP. ATP + dAMP <=> ADP + dADP (R01547, EC 2.7.4.3). Catalysed by adenylate kinase: E0W60_13630.
* dAMP => Deoxyadenosine. dAMP + H2O <=> Deoxyadenosine + Orthophosphate (R02088, EC 3.1.3.5). Catalysed by 5'/3'-nucleotidase: E0W60_08010, surE.

Modules complete in this genome:
* Adenine ribonucleotide biosynthesis, IMP => ADP,ATP (M00049)
* Guanine ribonucleotide biosynthesis, IMP => GDP,GTP (M00050)
* Pyrimidine ribonucleotide biosynthesis, UMP => UDP/UTP,CDP/CTP (M00052)
* Deoxyribonucleotide biosynthesis, ADP/GDP/CDP/UDP => dATP/dGTP/dCTP/dUTP (M00053)
* Pyrimidine deoxyribonucleotide biosynthesis, UDP => dTTP (M00938)
* Guanine ribonucleotide degradation, GMP => Urate (M00959)
* Adenine ribonucleotide degradation, AMP => Urate (M00958)
